A KEGG organism pathway
Organism: Klebsiella variicola DX120E (Prokaryotes > Bacteria > Enterobacteria > Klebsiella)
Genes are placed on KEGG's reference pathway by orthology. The organism may not use every step.

Reaction sequence 1:
Step 1: beta-D-Glucose 6-phosphate => D-Glucono-1,5-lactone 6-phosphate. beta-D-Glucose 6-phosphate + NADP+ <=> D-Glucono-1,5-lactone 6-phosphate + NADPH + H+ (R02736, EC 1.1.1.363, 1.1.1.49). Catalysed by glucose-6-phosphate 1-dehydrogenase: KR75_25165. Alternatively: beta-D-Glucose 6-phosphate + NAD+ <=> D-Glucono-1,5-lactone 6-phosphate + NADH + H+ (R10907, EC 1.1.1.363). Catalysed by glucose-6-phosphate 1-dehydrogenase: KR75_25165.
Step 2: D-Glucono-1,5-lactone 6-phosphate => 6-Phospho-D-gluconate. D-Glucono-1,5-lactone 6-phosphate + H2O <=> 6-Phospho-D-gluconate (R02035, EC 3.1.1.31). Catalysed by 6-phosphogluconolactonase: KR75_10735, KR75_15810.
Step 3: 6-Phospho-D-gluconate => D-Ribulose 5-phosphate. 6-Phospho-D-gluconate + NADP+ <=> D-Ribulose 5-phosphate + CO2 + NADPH + H+ (R01528, EC 1.1.1.44). Catalysed by 6-phosphogluconate dehydrogenase: KR75_26340. Alternatively: 6-Phospho-D-gluconate + NAD+ <=> D-Ribulose 5-phosphate + CO2 + NADH + H+ (R10221, EC 1.1.1.343). Catalysed by 6-phosphogluconate dehydrogenase: KR75_26340.
Step 4: D-Ribulose 5-phosphate <=> D-Xylulose 5-phosphate (R01529, EC 5.1.3.1). Catalysed by ribulose-phosphate 3-epimerase: KR75_06335.
Step 5: From the product of step 3: D-Ribulose 5-phosphate <=> D-Ribose 5-phosphate. D-Ribose 5-phosphate <=> D-Ribulose 5-phosphate (R01056, EC 5.3.1.6). Catalysed by ribose 5-phosphate isomerase A: KR75_04360.
Step 6: D-Ribose 5-phosphate + D-Xylulose 5-phosphate <=> Sedoheptulose 7-phosphate + D-Glyceraldehyde 3-phosphate. Sedoheptulose 7-phosphate + D-Glyceraldehyde 3-phosphate <=> D-Ribose 5-phosphate + D-Xylulose 5-phosphate (R01641, EC 2.2.1.1). Catalysed by transketolase: KR75_01555, KR75_04400, KR75_14910, KR75_14915, KR75_16080, KR75_16085.
Step 7: Sedoheptulose 7-phosphate + D-Glyceraldehyde 3-phosphate <=> D-Erythrose 4-phosphate + D-Fructose 6-phosphate (R08575, EC 2.2.1.2). Catalysed by transaldolase: KR75_01550, KR75_11845.
Step 8: D-Erythrose 4-phosphate + D-Xylulose 5-phosphate <=> D-Fructose 6-phosphate + D-Glyceraldehyde 3-phosphate. D-Fructose 6-phosphate + D-Glyceraldehyde 3-phosphate <=> D-Erythrose 4-phosphate + D-Xylulose 5-phosphate (R01067, EC 2.2.1.1). Catalysed by transketolase: KR75_01555, KR75_04400, KR75_14910, KR75_14915, KR75_16080, KR75_16085.
Step 9: D-Fructose 6-phosphate <=> alpha-D-Glucose 6-phosphate. alpha-D-Glucose 6-phosphate <=> D-Fructose 6-phosphate (R13199, EC 5.3.1.9). Catalysed by glucose-6-phosphate isomerase: KR75_09605.
Step 10: alpha-D-Glucose 6-phosphate <=> beta-D-Glucose 6-phosphate (R02739, EC 5.3.1.9). Catalysed by glucose-6-phosphate isomerase: KR75_09605.

Reaction sequence 2:
Step 1: alpha-D-Glucose => alpha-D-Glucose 6-phosphate. ATP + alpha-D-Glucose <=> ADP + alpha-D-Glucose 6-phosphate (R01786, EC 2.7.1.2). Catalysed by glucokinase: KR75_01240.
Step 2: alpha-D-Glucose 6-phosphate <=> D-Fructose 6-phosphate. Reaction R13199 (KR75_09605), as in step 9 of reaction sequence 1.
Step 3: D-Fructose 6-phosphate => D-Fructose 1,6-bisphosphate. ATP + D-Fructose 6-phosphate <=> ADP + D-Fructose 1,6-bisphosphate (R00756, EC 2.7.1.11). Catalysed by 6-phosphofructokinase 1: KR75_08485, KR75_08655; 6-phosphofructokinase 2: KR75_24270.
Step 4: D-Fructose 1,6-bisphosphate <=> Glycerone phosphate + D-Glyceraldehyde 3-phosphate (R01068, EC 4.1.2.13). Catalysed by fructose-bisphosphate aldolase, class II: KR75_04385, KR75_08500, KR75_13565; fructose-bisphosphate aldolase, class I: KR75_00190.
Step 5: Glycerone phosphate <=> D-Glyceraldehyde 3-phosphate. D-Glyceraldehyde 3-phosphate <=> Glycerone phosphate (R01015, EC 5.3.1.1). Catalysed by triosephosphate isomerase (TIM): KR75_07645.
Step 6: D-Glyceraldehyde 3-phosphate <=> 3-Phospho-D-glyceroyl phosphate. D-Glyceraldehyde 3-phosphate + Orthophosphate + NAD+ <=> 3-Phospho-D-glyceroyl phosphate + NADH + H+ (R01061, EC 1.2.1.12). Catalysed by glyceraldehyde 3-phosphate dehydrogenase (phosphorylating): KR75_18555, KR75_19880.
Step 7: 3-Phospho-D-glyceroyl phosphate <=> 3-Phospho-D-glycerate. ATP + 3-Phospho-D-glycerate <=> ADP + 3-Phospho-D-glyceroyl phosphate (R01512, EC 2.7.2.3). Catalysed by phosphoglycerate kinase: KR75_04390.
Step 8: 3-Phospho-D-glycerate <=> 2-Phospho-D-glycerate. 2-Phospho-D-glycerate <=> 3-Phospho-D-glycerate (R01518, EC 5.4.2.11, 5.4.2.12). Catalysed by 2,3-bisphosphoglycerate-dependent phosphoglycerate mutase: gpmA (KR75_15745); 2,3-bisphosphoglycerate-independent phosphoglycerate mutase: KR75_07390; 2,3-bisphosphoglycerate-dependent phosphoglycerate mutase: KR75_11775.
Step 9: 2-Phospho-D-glycerate <=> Phosphoenolpyruvate. 2-Phospho-D-glycerate <=> Phosphoenolpyruvate + H2O (R00658, EC 4.2.1.11). Catalysed by enolase 1/2/3: KR75_03245, KR75_26605.
Step 10: Phosphoenolpyruvate => Pyruvate. ATP + Pyruvate <=> ADP + Phosphoenolpyruvate (R00200, EC 2.7.1.40). Catalysed by pyruvate kinase: KR75_23645, KR75_25175.

Reaction sequence 3:
Step 1: Acetyl-CoA + Oxaloacetate <=> Citrate. Citrate + CoA <=> Acetyl-CoA + H2O + Oxaloacetate (R00351, EC 2.3.3.1). Catalysed by citrate synthase: KR75_14275, KR75_15585.
Step 2: Citrate => Isocitrate. Citrate <=> cis-Aconitate + H2O (R01325, EC 4.2.1.3). Catalysed by aconitate hydratase: KR75_18945; aconitate hydratase 2 / 2-methylisocitrate dehydratase: KR75_12410. Then: Isocitrate <=> cis-Aconitate + H2O (R01900, EC 4.2.1.3). Catalysed by aconitate hydratase: KR75_18945; aconitate hydratase 2 / 2-methylisocitrate dehydratase: KR75_12410. Alternatively: Citrate <=> Isocitrate (R01324, EC 4.2.1.3). Catalysed by aconitate hydratase: KR75_18945; aconitate hydratase 2 / 2-methylisocitrate dehydratase: KR75_12410.
Step 3: Isocitrate => 2-Oxoglutarate. Isocitrate + NADP+ <=> Oxalosuccinate + NADPH + H+ (R01899, EC 1.1.1.42). Catalysed by isocitrate dehydrogenase: KR75_17855. Then: Oxalosuccinate <=> 2-Oxoglutarate + CO2 (R00268, EC 1.1.1.42). Catalysed by isocitrate dehydrogenase: KR75_17855. Alternatively: Isocitrate + NADP+ <=> 2-Oxoglutarate + CO2 + NADPH + H+ (R00267, EC 1.1.1.42). Catalysed by isocitrate dehydrogenase: KR75_17855.
Step 4: 2-Oxoglutarate + Enzyme N6-(lipoyl)lysine => [Dihydrolipoyllysine-residue succinyltransferase] S-succinyldihydrolipoyllysine. 2-Oxoglutarate + Thiamin diphosphate <=> 3-Carboxy-1-hydroxypropyl-ThPP + CO2 (R00621, EC 1.2.4.2). Catalysed by 2-oxoglutarate dehydrogenase E1 component: KR75_15610. Then: 3-Carboxy-1-hydroxypropyl-ThPP + Enzyme N6-(lipoyl)lysine <=> [Dihydrolipoyllysine-residue succinyltransferase] S-succinyldihydrolipoyllysine + Thiamin diphosphate (R03316, EC 1.2.4.2). Catalysed by 2-oxoglutarate dehydrogenase E1 component: KR75_15610. Alternatively: 2-Oxoglutarate + Enzyme N6-(lipoyl)lysine <=> [Dihydrolipoyllysine-residue succinyltransferase] S-succinyldihydrolipoyllysine + CO2 (R01700, EC 1.2.4.2). Catalysed by 2-oxoglutarate dehydrogenase E1 component: KR75_15610.
Step 5: [Dihydrolipoyllysine-residue succinyltransferase] S-succinyldihydrolipoyllysine => Succinyl-CoA + Enzyme N6-(dihydrolipoyl)lysine. Succinyl-CoA + Enzyme N6-(dihydrolipoyl)lysine <=> CoA + [Dihydrolipoyllysine-residue succinyltransferase] S-succinyldihydrolipoyllysine (R02570, EC 2.3.1.61). Catalysed by 2-oxoglutarate dehydrogenase E2 component (dihydrolipoamide succinyltransferase): KR75_15615.
Step 6: Enzyme N6-(dihydrolipoyl)lysine => Enzyme N6-(lipoyl)lysine. Enzyme N6-(dihydrolipoyl)lysine + NAD+ <=> Enzyme N6-(lipoyl)lysine + NADH + H+ (R07618, EC 1.8.1.4). Catalysed by dihydrolipoyl dehydrogenase: KR75_12390, KR75_13125.
Step 7: Succinyl-CoA <=> Succinate. ATP + Succinate + CoA <=> ADP + Orthophosphate + Succinyl-CoA (R00405, EC 6.2.1.5). Catalysed by succinyl-CoA synthetase alpha subunit: KR75_15625; succinyl-CoA synthetase beta subunit: KR75_15620.
Step 8: Succinate <=> Fumarate. Quinone + Succinate <=> Hydroquinone + Fumarate (R02164, EC 1.3.5.1). Catalysed by succinate dehydrogenase flavoprotein subunit: KR75_15600; succinate dehydrogenase iron-sulfur subunit: KR75_15605; succinate dehydrogenase cytochrome b subunit: sdhC (KR75_15590); succinate dehydrogenase membrane anchor subunit: KR75_15595; succinate dehydrogenase flavoprotein subunit: KR75_10280; succinate dehydrogenase iron-sulfur subunit: KR75_10275; succinate dehydrogenase subunit C: KR75_10270; succinate dehydrogenase subunit D: KR75_10265.
Step 9: Fumarate <=> (S)-Malate. (S)-Malate <=> Fumarate + H2O (R01082, EC 4.2.1.2). Catalysed by fumarate hydratase, class I: KR75_19950, KR75_20105; fumarate hydratase, class II: KR75_19955.
Step 10: (S)-Malate => Oxaloacetate. (S)-Malate + NAD+ <=> Oxaloacetate + NADH + H+ (R00342, EC 1.1.1.37). Catalysed by malate dehydrogenase: KR75_05760. Alternatively: (S)-Malate + Quinone <=> Oxaloacetate + Hydroquinone (R00361, EC 1.1.5.4). Catalysed by malate dehydrogenase (quinone): KR75_00665, KR75_20140.

Reaction sequence 4:
Step 1: Acetyl-CoA + Oxaloacetate <=> Citrate. Reaction R00351 (KR75_14275, KR75_15585), as in step 1 of reaction sequence 3.
Step 2: Citrate => cis-Aconitate. Reaction R01325 (KR75_18945, KR75_12410), as in step 2 of reaction sequence 3.
Step 3: cis-Aconitate => Isocitrate. Reaction R01900 (KR75_18945, KR75_12410), as in step 2 of reaction sequence 3.
Step 4: Isocitrate => Glyoxylate. Isocitrate <=> Succinate + Glyoxylate (R00479, EC 4.1.3.1). Catalysed by isocitrate/methylisocitrate lyase: KR75_09510.
Step 5: Acetyl-CoA + Glyoxylate <=> (S)-Malate. (S)-Malate + CoA <=> Acetyl-CoA + H2O + Glyoxylate (R00472, EC 2.3.3.9). Catalysed by malate synthase: KR75_09505.
Step 6: (S)-Malate <=> Oxaloacetate. Reaction R00342 (KR75_05760), as in step 10 of reaction sequence 3.

Reaction sequence 5:
Step 1: beta-D-Glucose 6-phosphate => D-Glucono-1,5-lactone 6-phosphate. Reaction R02736 (KR75_25165), as in step 1 of reaction sequence 1.
Step 2: D-Glucono-1,5-lactone 6-phosphate => 6-Phospho-D-gluconate. Reaction R02035 (KR75_10735, KR75_15810), as in step 2 of reaction sequence 1.
Step 3: 6-Phospho-D-gluconate => 2-Dehydro-3-deoxy-6-phospho-D-gluconate. 6-Phospho-D-gluconate <=> 2-Dehydro-3-deoxy-6-phospho-D-gluconate + H2O (R02036, EC 4.2.1.12). Catalysed by phosphogluconate dehydratase: KR75_25160.
Step 4: 2-Dehydro-3-deoxy-6-phospho-D-gluconate <=> D-Glyceraldehyde 3-phosphate + Pyruvate (R05605, EC 4.1.2.14). Catalysed by 2-dehydro-3-deoxyphosphogluconate aldolase / (4S)-4-hydroxy-2-oxoglutarate aldolase: KR75_25155.

Reaction sequence 6:
Step 1: Glycine + Lipoylprotein <=> [Protein]-S8-aminomethyldihydrolipoyllysine + CO2 (R03425, EC 1.4.4.2). Catalysed by glycine cleavage system P protein (glycine dehydrogenase): KR75_04310.
Step 2: [Protein]-S8-aminomethyldihydrolipoyllysine + Tetrahydrofolate <=> Dihydrolipoylprotein + 5,10-Methylenetetrahydrofolate + Ammonia (R04125, EC 2.1.2.10). Catalysed by glycine cleavage system T protein (aminomethyltransferase): gcvT (KR75_04320).
Step 3: Dihydrolipoylprotein => Lipoylprotein. Dihydrolipoylprotein + NAD+ <=> Lipoylprotein + NADH + H+ (R03815, EC 1.8.1.4). Catalysed by dihydrolipoyl dehydrogenase: KR75_12390, KR75_13125.
Step 4: From the substrate of step 2: Glycine + Tetrahydrofolate => Ammonia + 5,10-Methylenetetrahydrofolate. Glycine + Tetrahydrofolate + NAD+ <=> 5,10-Methylenetetrahydrofolate + Ammonia + CO2 + NADH + H+ (R01221, EC 1.4.1.27). Catalysed by glycine cleavage system P protein (glycine dehydrogenase): KR75_04310; dihydrolipoyl dehydrogenase: KR75_12390, KR75_13125; glycine cleavage system T protein (aminomethyltransferase): gcvT; glycine cleavage system H protein: KR75_04315.

Reaction sequence 7:
Step 1: 3-Phospho-D-glycerate => 3-Phosphonooxypyruvate. 3-Phospho-D-glycerate + NAD+ <=> 3-Phosphonooxypyruvate + NADH + H+ (R01513, EC 1.1.1.95). Catalysed by D-3-phosphoglycerate dehydrogenase / 2-oxoglutarate reductase: KR75_02835, KR75_04355, KR75_15110, KR75_20635.
Step 2: 3-Phosphonooxypyruvate => O-Phospho-L-serine. O-Phospho-L-serine + 2-Oxoglutarate <=> 3-Phosphonooxypyruvate + L-Glutamate (R04173, EC 2.6.1.52). Catalysed by phosphoserine aminotransferase: KR75_16830.
Step 3: O-Phospho-L-serine => L-Serine. O-Phospho-L-serine + H2O <=> L-Serine + Orthophosphate (R00582, EC 3.1.3.3). Catalysed by phosphoserine phosphatase: KR75_11740.

Reaction sequence 8:
Step 1: Pyruvate + Thiamin diphosphate => 2-(alpha-Hydroxyethyl)thiamine diphosphate. Pyruvate + Thiamin diphosphate <=> 2-(alpha-Hydroxyethyl)thiamine diphosphate + CO2 (R00014, EC 1.2.4.1). Catalysed by pyruvate dehydrogenase E1 component: KR75_12380.
Step 2: 2-(alpha-Hydroxyethyl)thiamine diphosphate + Enzyme N6-(lipoyl)lysine <=> [Dihydrolipoyllysine-residue acetyltransferase] S-acetyldihydrolipoyllysine + Thiamin diphosphate (R03270, EC 1.2.4.1). Catalysed by pyruvate dehydrogenase E1 component: KR75_12380.
Step 3: [Dihydrolipoyllysine-residue acetyltransferase] S-acetyldihydrolipoyllysine => Acetyl-CoA + Enzyme N6-(dihydrolipoyl)lysine. Acetyl-CoA + Enzyme N6-(dihydrolipoyl)lysine <=> CoA + [Dihydrolipoyllysine-residue acetyltransferase] S-acetyldihydrolipoyllysine (R02569, EC 2.3.1.12). Catalysed by pyruvate dehydrogenase E2 component (dihydrolipoyllysine-residue acetyltransferase): aceF (KR75_12385), KR75_13130.
- Alternative to steps 1-3: Pyruvate => Acetyl-CoA. Pyruvate + CoA + NAD+ <=> Acetyl-CoA + CO2 + NADH + H+ (R00209, EC 1.2.1.104). Catalysed by pyruvate dehydrogenase E1 component: KR75_12380; dihydrolipoyl dehydrogenase: KR75_12390, KR75_13125; pyruvate dehydrogenase E2 component (dihydrolipoyllysine-residue acetyltransferase): aceF, KR75_13130. Alternatively: 2 Reduced ferredoxin + Acetyl-CoA + CO2 + 2 H+ <=> 2 Oxidized ferredoxin + Pyruvate + CoA (R01196, EC 1.2.7.1). Catalysed by pyruvate-ferredoxin/flavodoxin oxidoreductase: KR75_19550, KR75_26115. Alternatively: Pyruvate + CoA + Oxidized flavodoxin <=> Acetyl-CoA + CO2 + Reduced flavodoxin (R10866, EC 1.2.8.1). Catalysed by pyruvate-ferredoxin/flavodoxin oxidoreductase: KR75_19550, KR75_26115.
Step 4: Enzyme N6-(dihydrolipoyl)lysine => Enzyme N6-(lipoyl)lysine. Reaction R07618 (KR75_12390, KR75_13125), as in step 6 of reaction sequence 3.

Reaction sequence 9:
Step 1: L-Serine => O-Acetyl-L-serine. L-Serine + Acetyl-CoA <=> O-Acetyl-L-serine + CoA (R00586, EC 2.3.1.30). Catalysed by serine O-acetyltransferase: KR75_07365, KR75_25920.
Step 2: O-Acetyl-L-serine + Hydrogen sulfide => L-Cysteine. O-Acetyl-L-serine + Hydrogen sulfide <=> L-Cysteine + Acetate (R00897, EC 2.5.1.47). Catalysed by cysteine synthase: KR75_01360, KR75_13870.

Reaction sequence 10:
Step 1: Acetyl-CoA <=> Acetyl phosphate. Acetyl-CoA + Orthophosphate <=> CoA + Acetyl phosphate (R00230, EC 2.3.1.8). Catalysed by phosphate acetyltransferase: KR75_00960.
Step 2: Acetyl phosphate <=> Acetate. ATP + Acetate <=> ADP + Acetyl phosphate (R00315, EC 2.7.2.1). Catalysed by acetate kinase: KR75_00955.

Reaction sequence 11 (genes listed for only part of it):
Step 1: CO2 + D-Ribulose 1,5-bisphosphate => 3-Phospho-D-glycerate. Reaction R00024. No gene is listed for this step.
Step 2: 3-Phospho-D-glycerate <=> 3-Phospho-D-glyceroyl phosphate. Reaction R01512 (KR75_04390), as in step 7 of reaction sequence 2.
Step 3: 3-Phospho-D-glyceroyl phosphate <=> D-Glyceraldehyde 3-phosphate. Reaction R01061 (KR75_18555, KR75_19880), as in step 6 of reaction sequence 2.
Step 4: D-Glyceraldehyde 3-phosphate <=> Glycerone phosphate. Reaction R01015 (KR75_07645), as in step 5 of reaction sequence 2.
Step 5: D-Glyceraldehyde 3-phosphate + Glycerone phosphate <=> D-Fructose 1,6-bisphosphate. Reaction R01068 (KR75_04385, KR75_08500, KR75_13565, KR75_00190), as in step 4 of reaction sequence 2.
Step 6: D-Fructose 1,6-bisphosphate => D-Fructose 6-phosphate. D-Fructose 1,6-bisphosphate + H2O <=> D-Fructose 6-phosphate + Orthophosphate (R00762, EC 3.1.3.11). Catalysed by fructose-1,6-bisphosphatase II: KR75_07625; fructose-1,6-bisphosphatase I: KR75_10660.
Step 7: D-Fructose 6-phosphate + D-Glyceraldehyde 3-phosphate <=> D-Erythrose 4-phosphate + D-Xylulose 5-phosphate. Reaction R01067 (KR75_01555, KR75_04400, KR75_14910, KR75_14915, KR75_16080, KR75_16085), as in step 8 of reaction sequence 1.
Step 8: D-Erythrose 4-phosphate + Glycerone phosphate => Sedoheptulose 1,7-bisphosphate. Sedoheptulose 1,7-bisphosphate <=> Glycerone phosphate + D-Erythrose 4-phosphate (R01829, EC 4.1.2.13). Catalysed by fructose-bisphosphate aldolase, class II: KR75_04385, KR75_08500, KR75_13565; fructose-bisphosphate aldolase, class I: KR75_00190.
Step 9: From the product of step 7: D-Erythrose 4-phosphate + D-Fructose 6-phosphate <=> Sedoheptulose 7-phosphate + D-Glyceraldehyde 3-phosphate. Reaction R08575 (KR75_01550, KR75_11845), as in step 7 of reaction sequence 1.
Step 10: From the product of step 8: Sedoheptulose 1,7-bisphosphate => Sedoheptulose 7-phosphate. Reaction R01845. No gene is listed for this step.
Step 11: Sedoheptulose 7-phosphate + D-Glyceraldehyde 3-phosphate <=> D-Ribose 5-phosphate + D-Xylulose 5-phosphate. Reaction R01641 (KR75_01555, KR75_04400, KR75_14910, KR75_14915, KR75_16080, KR75_16085), as in step 6 of reaction sequence 1.
Step 12: D-Ribose 5-phosphate <=> D-Ribulose 5-phosphate. Reaction R01056 (KR75_04360), as in step 5 of reaction sequence 1.
Step 13: From the product of step 11: D-Xylulose 5-phosphate <=> D-Ribulose 5-phosphate. Reaction R01529 (KR75_06335), as in step 4 of reaction sequence 1.
Step 14: D-Ribulose 5-phosphate => D-Ribulose 1,5-bisphosphate. Reaction R01523. No gene is listed for this step.

Reaction sequence 12 (genes listed for only part of it):
Step 1: Acetyl-CoA <=> Pyruvate. Reaction R01196 (KR75_19550, KR75_26115), as in the alternative to steps 1-3 of reaction sequence 8. Alternatively: Reaction R10866 (KR75_19550, KR75_26115), as in the alternative to steps 1-3 of reaction sequence 8.
Step 2: Pyruvate => Phosphoenolpyruvate. ATP + Pyruvate + H2O <=> AMP + Phosphoenolpyruvate + Orthophosphate (R00199, EC 2.7.9.2). Catalysed by pyruvate, water dikinase: KR75_24150.
Step 3: Phosphoenolpyruvate => Oxaloacetate. Orthophosphate + Oxaloacetate <=> H2O + Phosphoenolpyruvate + CO2 (R00345, EC 4.1.1.31). Catalysed by phosphoenolpyruvate carboxylase: KR75_08750.
Step 4: Oxaloacetate <=> (S)-Malate. Reaction R00342 (KR75_05760), as in step 10 of reaction sequence 3.
Step 5: (S)-Malate <=> Fumarate. Reaction R01082 (KR75_19950, KR75_20105, KR75_19955), as in step 9 of reaction sequence 3.
Step 6: Fumarate <=> Succinate. Reaction R02164 (KR75_15600, KR75_15605, sdhC, KR75_15595, KR75_10280, KR75_10275, KR75_10270, KR75_10265), as in step 8 of reaction sequence 3.
Step 7: Succinate <=> Succinyl-CoA. Reaction R00405 (KR75_15625, KR75_15620), as in step 7 of reaction sequence 3.
Step 8: Succinyl-CoA <=> 2-Oxoglutarate. Reaction R01197. No gene is listed for this step.
Step 9: 2-Oxoglutarate <=> Isocitrate. Reaction R00267 (KR75_17855), as in step 3 of reaction sequence 3.
Step 10: Isocitrate => cis-Aconitate. Reaction R01900 (KR75_18945, KR75_12410), as in step 2 of reaction sequence 3.
Step 11: cis-Aconitate => Citrate. Reaction R01325 (KR75_18945, KR75_12410), as in step 2 of reaction sequence 3.
Step 12: Citrate => (3S)-Citryl-CoA. Reaction R01322. No gene is listed for this step.
Step 13: (3S)-Citryl-CoA => Oxaloacetate + Acetyl-CoA. Reaction R00354. No gene is listed for this step.

Reaction sequence 13 (genes listed for only part of it):
Step 1: Glycine => L-Serine. 5,10-Methylenetetrahydrofolate + Glycine + H2O <=> Tetrahydrofolate + L-Serine (R00945, EC 2.1.2.1). Catalysed by glycine hydroxymethyltransferase: KR75_01895.
Step 2: L-Serine => Hydroxypyruvate. Reaction R00588. No gene is listed for this step.
Step 3: Hydroxypyruvate => D-Glycerate. Reaction R01388. No gene is listed for this step.
Step 4: D-Glycerate => 2-Phospho-D-glycerate. D-Glycerate + ATP <=> 2-Phospho-D-glycerate + ADP (R08572, EC 2.7.1.165). Catalysed by glycerate 2-kinase: KR75_18855.
Step 5: 2-Phospho-D-glycerate <=> Phosphoenolpyruvate. Reaction R00658 (KR75_03245, KR75_26605), as in step 9 of reaction sequence 2.
Step 6: Phosphoenolpyruvate => Oxaloacetate. Reaction R00345 (KR75_08750), as in step 3 of reaction sequence 12.
Step 7: Oxaloacetate <=> (S)-Malate. Reaction R00342 (KR75_05760), as in step 10 of reaction sequence 3.
Step 8: (S)-Malate => L-Malyl-CoA. Reaction R01256. No gene is listed for this step.
Step 9: L-Malyl-CoA <=> Glyoxylate. Reaction R00473. No gene is listed for this step.
Step 10: Glyoxylate => Glycine. Reaction R00588. No gene is listed for this step.

Further reactions:
- Acetyl-CoA => Malonyl-CoA. ATP + Acetyl-CoA + HCO3- <=> ADP + Orthophosphate + Malonyl-CoA (R00742, EC 6.4.1.2). Catalysed by acetyl-CoA carboxylase, biotin carboxylase subunit: KR75_05870; acetyl-CoA carboxylase carboxyl transferase subunit alpha: KR75_12785; acetyl-CoA carboxylase carboxyl transferase subunit beta: KR75_01050; acetyl-CoA carboxylase biotin carboxyl carrier protein: KR75_05865.
- 3-Hydroxypropionyl-CoA => Propenoyl-CoA. 3-Hydroxypropionyl-CoA <=> Propenoyl-CoA + H2O (R03045, EC 4.2.1.17). Catalysed by 3-hydroxyacyl-CoA dehydrogenase / enoyl-CoA hydratase / 3-hydroxybutyryl-CoA epimerase: KR75_01160; 3-hydroxyacyl-CoA dehydrogenase / enoyl-CoA hydratase / 3-hydroxybutyryl-CoA epimerase / enoyl-CoA isomerase: KR75_09235.
- Crotonoyl-CoA <=> (S)-3-Hydroxybutanoyl-CoA. (S)-3-Hydroxybutanoyl-CoA <=> Crotonoyl-CoA + H2O (R03026, EC 4.2.1.17). Catalysed by 3-hydroxyacyl-CoA dehydrogenase / enoyl-CoA hydratase / 3-hydroxybutyryl-CoA epimerase: KR75_01160; 3-hydroxyacyl-CoA dehydrogenase / enoyl-CoA hydratase / 3-hydroxybutyryl-CoA epimerase / enoyl-CoA isomerase: KR75_09235.
- (S)-3-Hydroxybutanoyl-CoA <=> Acetoacetyl-CoA. (S)-3-Hydroxybutanoyl-CoA + NAD+ <=> Acetoacetyl-CoA + NADH + H+ (R01975, EC 1.1.1.35). Catalysed by 3-hydroxyacyl-CoA dehydrogenase / enoyl-CoA hydratase / 3-hydroxybutyryl-CoA epimerase: KR75_01160; 3-hydroxyacyl-CoA dehydrogenase / enoyl-CoA hydratase / 3-hydroxybutyryl-CoA epimerase / enoyl-CoA isomerase: KR75_09235.
- Acetoacetyl-CoA <=> Acetyl-CoA. 2 Acetyl-CoA <=> CoA + Acetoacetyl-CoA (R00238, EC 2.3.1.9). Catalysed by acetyl-CoA C-acetyltransferase: KR75_03925, KR75_19815, KR75_23135.
- Hydrogen peroxide => Oxygen. 2 Hydrogen peroxide <=> Oxygen + 2 H2O (R00009, EC 1.11.1.6). Catalysed by catalase: KR75_18755.
- (S)-Malate <=> Pyruvate. (S)-Malate + NAD+ <=> Pyruvate + CO2 + NADH + H+ (R00214, EC 1.1.1.38). Catalysed by malate dehydrogenase (oxaloacetate-decarboxylating): KR75_22030, KR75_25190.
- Acetate => Acetyl-CoA. ATP + Acetate + CoA <=> AMP + Diphosphate + Acetyl-CoA (R00235, EC 6.2.1.1). Catalysed by acetyl-CoA synthetase: KR75_09920.
- CO2 => Formate. CO2 + Hydrogen <=> Formate (R12754, EC 1.17.98.5). Catalysed by formate dehydrogenase (hydrogenase) / hydrogen-dependent carbon dioxide reductase: KR75_09935, KR75_09940, KR75_23340.
- 10-Formyltetrahydrofolate => 5,10-Methenyltetrahydrofolate. 5,10-Methenyltetrahydrofolate + H2O <=> 10-Formyltetrahydrofolate + H+ (R01655, EC 3.5.4.9). Catalysed by methylenetetrahydrofolate dehydrogenase (NADP+) / methenyltetrahydrofolate cyclohydrolase: KR75_14250.
- 5,10-Methenyltetrahydrofolate => 5,10-Methylenetetrahydrofolate. 5,10-Methylenetetrahydrofolate + NADP+ <=> 5,10-Methenyltetrahydrofolate + NADPH (R01220, EC 1.5.1.5). Catalysed by methylenetetrahydrofolate dehydrogenase (NADP+) / methenyltetrahydrofolate cyclohydrolase: KR75_14250.
- 5,10-Methylenetetrahydrofolate => 5-Methyltetrahydrofolate. 5-Methyltetrahydrofolate + NAD+ <=> 5,10-Methylenetetrahydrofolate + NADH + H+ (R07168, EC 1.5.1.54). Catalysed by methylenetetrahydrofolate reductase (NADH): KR75_08725.
- 3-Oxopropanoate => Acetyl-CoA. 3-Oxopropanoate + CoA + NAD+ <=> Acetyl-CoA + CO2 + NADH + H+ (R00705, EC 1.2.1.18, 1.2.1.27). Catalysed by malonate-semialdehyde dehydrogenase (acetylating) / methylmalonate-semialdehyde dehydrogenase: KR75_10855.
- 3-Oxopropanoate => Acetyl-CoA. 3-Oxopropanoate + CoA + NADP+ <=> Acetyl-CoA + CO2 + NADPH + H+ (R00706, EC 1.2.1.18). Catalysed by malonate-semialdehyde dehydrogenase (acetylating) / methylmalonate-semialdehyde dehydrogenase: KR75_10855.
- 2-Dehydro-3-deoxy-D-gluconate => 2-Dehydro-3-deoxy-6-phospho-D-gluconate. ATP + 2-Dehydro-3-deoxy-D-gluconate <=> ADP + 2-Dehydro-3-deoxy-6-phospho-D-gluconate (R01541, EC 2.7.1.45). Catalysed by 2-dehydro-3-deoxygluconokinase: KR75_06940, KR75_07125.
- Glycerone => Glycerone phosphate. ATP + Glycerone <=> ADP + Glycerone phosphate (R01011, EC 2.7.1.29). Catalysed by triose/dihydroxyacetone kinase / FAD-AMP lyase (cyclizing): KR75_05005.
- Oxaloacetate => Phosphoenolpyruvate. ATP + Oxaloacetate <=> ADP + Phosphoenolpyruvate + CO2 (R00341, EC 4.1.1.49). Catalysed by phosphoenolpyruvate carboxykinase (ATP): KR75_06415, KR75_24675.
- (S)-Malate <=> Pyruvate + CO2. (S)-Malate + NADP+ <=> Pyruvate + CO2 + NADPH + H+ (R00216, EC 1.1.1.40). Catalysed by malate dehydrogenase (oxaloacetate-decarboxylating)(NADP+): KR75_01545.
- D-Ribose 5-phosphate <=> 5-Phospho-alpha-D-ribose 1-diphosphate. ATP + D-Ribose 5-phosphate <=> AMP + 5-Phospho-alpha-D-ribose 1-diphosphate (R01049, EC 2.7.6.1). Catalysed by ribose-phosphate pyrophosphokinase: KR75_24550.
- 2-Oxoglutarate <=> L-Glutamate. L-Glutamate + NADP+ + H2O <=> 2-Oxoglutarate + Ammonia + NADPH + H+ (R00248, EC 1.4.1.3). Catalysed by glutamate dehydrogenase (NAD(P)+): KR75_19830.
- (Z)-But-2-ene-1,2,3-tricarboxylate <=> (2S,3R)-3-Hydroxybutane-1,2,3-tricarboxylate. (2S,3R)-3-Hydroxybutane-1,2,3-tricarboxylate <=> (Z)-But-2-ene-1,2,3-tricarboxylate + H2O (R04425, EC 4.2.1.99). Catalysed by aconitate hydratase 2 / 2-methylisocitrate dehydratase: KR75_12410.
- (S)-3-Hydroxybutanoyl-CoA <=> Acetoacetyl-CoA. (S)-3-Hydroxybutanoyl-CoA + NADP+ <=> Acetoacetyl-CoA + NADPH + H+ (R01976, EC 1.1.1.157). Catalysed by 3-hydroxybutyryl-CoA dehydrogenase: KR75_19710, KR75_23140.
- 2-Oxoglutarate => Succinyl-CoA. 2-Oxoglutarate + CoA + NAD+ <=> Succinyl-CoA + CO2 + NADH + H+ (R08549, EC 1.2.1.105). Catalysed by 2-oxoglutarate dehydrogenase E1 component: KR75_15610; dihydrolipoyl dehydrogenase: KR75_12390, KR75_13125; 2-oxoglutarate dehydrogenase E2 component (dihydrolipoamide succinyltransferase): KR75_15615.
- alpha-D-Glucose 6-phosphate <=> beta-D-Fructose 6-phosphate (R02740, EC 5.3.1.9). Catalysed by glucose-6-phosphate isomerase: KR75_09605.
- L-Serine => Ammonia + Pyruvate. L-Serine <=> Pyruvate + Ammonia (R00220, EC 4.3.1.17, 4.3.1.19). Catalysed by L-serine dehydratase: KR75_03340, KR75_24970; threonine dehydratase: KR75_08885, KR75_24725.
- Formate => CO2. Formate + NAD+ <=> H+ + CO2 + NADH (R00519, EC 1.17.1.9). Catalysed by formate dehydrogenase major subunit: KR75_08465, KR75_08470; formate dehydrogenase iron-sulfur subunit: KR75_08460; formate dehydrogenase subunit gamma: KR75_08455.
- D-Gluconic acid => 6-Phospho-D-gluconate. ATP + D-Gluconic acid <=> ADP + 6-Phospho-D-gluconate (R01737, EC 2.7.1.12). Catalysed by gluconokinase: gntK (KR75_06565), idnK (KR75_11970).
- Formaldehyde => Formate. S-Formylglutathione + H2O <=> Formate + Glutathione (R00527, EC 3.1.2.12). Catalysed by S-formylglutathione hydrolase: KR75_00420.
- Formaldehyde => Formate. S-(Hydroxymethyl)glutathione + NAD+ <=> S-Formylglutathione + NADH + H+ (R06983, EC 1.1.1.284). Catalysed by S-(hydroxymethyl)glutathione dehydrogenase / alcohol dehydrogenase: KR75_22575.
- D-Glucono-1,5-lactone => D-Gluconic acid. D-Glucono-1,5-lactone + H2O <=> D-Gluconic acid (R01519, EC 3.1.1.17). Catalysed by gluconolactonase: KR75_07525.

Name of this pathway: Carbon metabolism - Klebsiella variicola DX120E
KEGG pathway kvd01200
Class: Pathway map

Carbon metabolism is the most basic aspect of life. This map presents an overall view of central carbon metabolism, where the number of carbons is shown for each compound denoted by a circle, excluding a cofactor (CoA, CoM, THF, or THMPT) that is replaced by an asterisk. The map contains carbon utilization pathways of glycolysis (map00010), pentose phosphate pathway (map00030), and citrate cycle (map00020), and six known carbon fixation pathways (map00710 and map00720) as well as some pathways of methane metabolism (map00680). The six carbon fixation pathways are: (1) reductive pentose phosphate cycle (Calvin cycle) in plants and cyanobacteria that perform oxygenic photosynthesis, (2) reductive citrate cycle in photosynthetic green sulfur bacteria and some chemolithoautotrophs, (3) 3-hydroxypropionate bi-cycle in photosynthetic green nonsulfur bacteria, two variants of 4-hydroxybutyrate pathways in Crenarchaeota called (4) hydroxypropionate-hydroxybutyrate cycle and (5) dicarboxylate-hydroxybutyrate cycle, and (6) reductive acetyl-CoA pathway in methanogenic bacteria.

Modules complete in this genome:
- Serine biosynthesis, glycerate-3P => serine (M00020)
- Cysteine biosynthesis, serine => cysteine (M00021)
- Citrate cycle, first carbon oxidation, oxaloacetate => 2-oxoglutarate (M00010)
- Citrate cycle, second carbon oxidation, 2-oxoglutarate => oxaloacetate (M00011)
- Glyoxylate cycle (M00012)
- Glycolysis, core module involving three-carbon compounds (M00002)
- Pentose phosphate pathway (Pentose phosphate cycle) (M00004)
- PRPP biosynthesis, ribose-5P => PRPP (M00005)
- Pentose phosphate pathway, oxidative phase, glucose-6P => ribulose-5P (M00006)
- Glycolysis (Embden-Meyerhof pathway), glucose => pyruvate (M00001)
- Pentose phosphate pathway, non-oxidative phase, fructose-6P => ribose-5P (M00007)
- Entner-Doudoroff pathway, glucose-6P => glyceraldehyde-3P + pyruvate (M00008)
- Citrate cycle (TCA cycle, Krebs cycle) (M00009)
- Glycine cleavage system (M00621)
- Phosphate acetyltransferase-acetate kinase pathway, acetyl-CoA => acetate (M00579)
- CAM (Crassulacean acid metabolism), dark (M00168)
- Pyruvate oxidation, pyruvate => acetyl-CoA (M00307)
